# Homologous recombination - Streptomyces sp. RPA4-2
KEGG pathway srpz03440
Organism: Streptomyces sp. RPA4-2 (Prokaryotes > Bacteria > Actinomycetota > Streptomyces)
Genes are placed on KEGG's reference pathway by orthology. The organism may not use every step.
Class: Genetic Information Processing > Replication and repair

Genes:
HEP85_14980: single-stranded DNA-binding protein [K03111]
HEP85_20775: single-stranded DNA-binding protein [K03111]
recF (HEP85_20930): (GenBank) DNA replication/repair protein RecF [K03629]
recO (HEP85_13835): (GenBank) DNA repair protein RecO [K03584]
recR (HEP85_22210): (GenBank) recombination mediator RecR [K06187]
recA (HEP85_29305): (GenBank) recombinase RecA [K03553]
polA (HEP85_11195): (GenBank) DNA polymerase I [K02335; EC 2.7.7.7]
ruvA (HEP85_08315): (GenBank) Holliday junction branch migration protein RuvA [K03550]
ruvB (HEP85_08310): (GenBank) Holliday junction branch migration DNA helicase RuvB [K03551; EC 5.6.2.4]
ruvC (HEP85_08320): (GenBank) crossover junction endodeoxyribonuclease RuvC [K01159; EC 3.1.21.10]
recG (HEP85_28425): (GenBank) ATP-dependent DNA helicase RecG [K03655; EC 5.6.2.4]
HEP85_15245: ATP-dependent RecD-like DNA helicase [K03581; EC 3.1.11.5]
dnaE (HEP85_11580): (GenBank) DNA polymerase III subunit alpha [K02337; EC 2.7.7.7]
dnaE (HEP85_40255): (GenBank) DNA polymerase III subunit alpha [K02337; EC 2.7.7.7]
dnaN (HEP85_20920): (GenBank) DNA polymerase III subunit beta [K02338; EC 2.7.7.7]
holA (HEP85_14090): (GenBank) DNA polymerase III subunit delta [K02340; EC 2.7.7.7]
HEP85_22545: DNA polymerase III subunit delta' [K02341; EC 2.7.7.7]
HEP85_00090: DEDDh family exonuclease [K02342; EC 2.7.7.7]
HEP85_10135: DEDDh family exonuclease [K02342; EC 2.7.7.7]
HEP85_30465: 3'-5' exonuclease [K02342; EC 2.7.7.7]
HEP85_08100: primosomal protein N' [K04066; EC 5.6.2.4]
